One subsystem of output_pathwaytools_HS (PaulineGHG/aucomana), a genome-scale metabolic model of an organism or community that the file does not name: 3 reactions and 4 genes.

1. acetate--CoA ligase
   CoA + ATP + acetate -> acetyl-CoA + diphosphate + AMP  (cytosol)
   Genes: CP000802_1_4313

2. malate synthase A
   glyoxylate + acetyl-CoA + H2O -> H+ + (S)-malate + CoA  (cytosol)
   Genes: (CP000802_1_4249) or (CP000802_1_3146)

3. malate dehydrogenase (oxaloacetate-decarboxylating)
   (S)-malate + NAD+ -> pyruvate + CO2 + NADH  (cytosol)
   Genes: CP000802_1_1557

Subsystem: chitin degradation to ethanol